Quorum sensing - Hymenobacter sp. DG25B
KEGG pathway hyd02024
Organism: Hymenobacter sp. DG25B (Prokaryotes > Bacteria > Bacteroidota > Hymenobacter)
Projected from a reference pathway through KEGG orthologs, so not all of it need apply to this organism.
Class: Cellular Processes > Cellular community - prokaryotes

Quorum sensing (QS) is a regulatory system that allows bacteria to share information about cell density and adjust gene expression accordingly. All QS bacteria produce and release chemical signal molecules called autoinducers (AIs) that increase in concentration as a function of cell density. The most commonly studied AIs belong to one of the following three categories: acylated homoserine lactones, also referred to as AI-1, used by Gram-negative bacteria; peptide signals, used by Gram-positive bacteria; and AI-2, used by both Gram-negative and Gram-positive bacteria. QS can be divided into at least 4 steps: production of AIs by the bacterial cell; release of AIs, either actively or passively, into the surrounding environment; recognition of AIs by specific receptors; and leading to changes in gene regulation once they exceed a threshold concentration. The processes controlled by QS include virulence, competence, conjugation, antibiotic production, motility, sporulation, and biofilm formation.

Genes:
* PK28_08105: anthranilate synthase [K01657; EC 4.1.3.27]
* PK28_03650: para-aminobenzoate synthase [K01658; EC 4.1.3.27]
* PK28_08110: anthranilate synthase subunit II [K01658; EC 4.1.3.27]
* PK28_03825: AMP-dependent synthetase [K01897; EC 6.2.1.3]
* PK28_07300: hypothetical protein [K01897; EC 6.2.1.3]
* PK28_02485: riboflavin biosynthesis protein RibD [K11752; EC 3.5.4.26, 1.1.1.193]
* PK28_07420: RND transporter [K18139]
* PK28_17500: RND transporter [K18139]
* PK28_14685: hypothetical protein [K02035]
* PK28_00535: ABC transporter permease [K02033]
* PK28_07815: peptide ABC transporter permease [K02034]
* PK28_01895: ABC transporter ATP-binding protein [K02031]
* PK28_13545: hypothetical protein [K03217]
* PK28_15685: preprotein translocase [K03073]
* PK28_10810: preprotein translocase subunit SecG [K03075]
* PK28_15510: preprotein translocase subunit SecY [K03076]
* PK28_02250: preprotein translocase subunit YajC [K03210]
* secA (PK28_15375): preprotein translocase subunit SecA [K03070; EC 7.4.2.8]
* PK28_00635: cell division protein FtsY [K03110]
* PK28_08505: signal recognition particle [K03106; EC 3.6.5.4]
